Generated from BioCyc Pathway/Genome Database (bernardnguyen/RetSynth): triethylamine degradation
Organism: an organism or community that the file does not name
5 reactions.

1. RXN-13590, EC 1.14.13.-
   triethylamine + oxygen + NADPH + H+ => triethylamine N-oxide + H2O + NADP+  (CCO-CYTOSOL)

2. triethylamine-N-oxide acetaldehyde-lyase, EC 4.1.2.-
   triethylamine N-oxide => diethylamine + acetaldehyde  (CCO-CYTOSOL)

3. RXN-13591, EC 1.14.13.-
   diethylamine + oxygen + NADPH => diethylamine N-oxide + H2O + NADP+  (CCO-CYTOSOL)

4. diethylamine-N-oxide acetaldehyde-lyase, EC 4.1.2.-
   diethylamine N-oxide + H+ => ethylamine + acetaldehyde  (CCO-CYTOSOL)

5. RXN-13592, EC 1.14.13.-
   H+ + ethylamine + oxygen + NADPH => acetaldehyde + ammonium + NADP+ + H2O  (CCO-CYTOSOL)